Biosynthesis of nucleotide sugars - Thiothrix litoralis
KEGG pathway tlo01250
Organism: Thiothrix litoralis (Prokaryotes > Bacteria > other Gammaproteobacteria > Thiothrix)
Projected from a reference pathway through KEGG orthologs, so not all of it need apply to this organism.
Only part of this genome's gene assignments is listed here.
Class: Pathway map

UDP-MurNAc biosynthesis, Fru-6P => UDP-MurNAc (module M00995, complete in this genome)
1. D-Fructose 6-phosphate => D-Glucosamine 6-phosphate. L-Glutamine + D-Fructose 6-phosphate <=> L-Glutamate + D-Glucosamine 6-phosphate (R00768, EC 2.6.1.16). Catalysed by glutamine---fructose-6-phosphate transaminase (isomerizing): glmS (J9253_14885).
2. D-Glucosamine 6-phosphate => alpha-D-Glucosamine 1-phosphate. alpha-D-Glucosamine 1-phosphate <=> D-Glucosamine 6-phosphate (R02060, EC 5.4.2.10). Catalysed by phosphoglucosamine mutase: glmM (J9253_11230).
3. alpha-D-Glucosamine 1-phosphate => N-Acetyl-alpha-D-glucosamine 1-phosphate. Acetyl-CoA + alpha-D-Glucosamine 1-phosphate <=> CoA + N-Acetyl-alpha-D-glucosamine 1-phosphate (R05332, EC 2.3.1.157). Catalysed by bifunctional UDP-N-acetylglucosamine pyrophosphorylase / glucosamine-1-phosphate N-acetyltransferase: glmU (J9253_14890).
4. N-Acetyl-alpha-D-glucosamine 1-phosphate => UDP-N-acetyl-alpha-D-glucosamine. UTP + N-Acetyl-alpha-D-glucosamine 1-phosphate <=> Diphosphate + UDP-N-acetyl-alpha-D-glucosamine (R00416, EC 2.7.7.23). Catalysed by bifunctional UDP-N-acetylglucosamine pyrophosphorylase / glucosamine-1-phosphate N-acetyltransferase: glmU.
5. UDP-N-acetyl-alpha-D-glucosamine => UDP-N-acetyl-3-(1-carboxyvinyl)-D-glucosamine. Phosphoenolpyruvate + UDP-N-acetyl-alpha-D-glucosamine <=> UDP-N-acetyl-3-(1-carboxyvinyl)-D-glucosamine + Orthophosphate (R00660, EC 2.5.1.7). Catalysed by UDP-N-acetylglucosamine 1-carboxyvinyltransferase: murA (J9253_05720).
6. UDP-N-acetyl-3-(1-carboxyvinyl)-D-glucosamine => UDP-N-acetylmuramate. UDP-N-acetylmuramate + NAD+ <=> UDP-N-acetyl-3-(1-carboxyvinyl)-D-glucosamine + NADH + H+ (R03191, EC 1.3.1.98). Catalysed by UDP-N-acetylmuramate dehydrogenase: murB (J9253_10625). Alternatively: UDP-N-acetylmuramate + NADP+ <=> UDP-N-acetyl-3-(1-carboxyvinyl)-D-glucosamine + NADPH + H+ (R03192, EC 1.3.1.98). Catalysed by UDP-N-acetylmuramate dehydrogenase: murB.

GDP-D-Rha4N biosynthesis, Fru-6P => GDP-D-Rha4N (module M01006, complete in this genome)
1. D-Fructose 6-phosphate <=> D-Mannose 6-phosphate. D-Mannose 6-phosphate <=> D-Fructose 6-phosphate (R00772, EC 5.3.1.8). Catalysed by mannose-1-phosphate guanylyltransferase / mannose-6-phosphate isomerase: J9253_14035.
2. D-Mannose 6-phosphate <=> D-Mannose 1-phosphate (R01818, EC 5.4.2.8). Catalysed by phosphomannomutase: cpsG (J9253_12690); phosphomannomutase / phosphoglucomutase: J9253_04845.
3. D-Mannose 1-phosphate => GDP-mannose. GTP + D-Mannose 1-phosphate <=> Diphosphate + GDP-mannose (R00885, EC 2.7.7.13). Catalysed by mannose-1-phosphate guanylyltransferase / mannose-6-phosphate isomerase: J9253_14035.
4. GDP-mannose => GDP-4-dehydro-6-deoxy-D-mannose. GDP-mannose <=> GDP-4-dehydro-6-deoxy-D-mannose + H2O (R00888, EC 4.2.1.47). Catalysed by GDPmannose 4,6-dehydratase: gmd (J9253_14045).
5. GDP-4-dehydro-6-deoxy-D-mannose => GDP-4-amino-4,6-dideoxy-alpha-D-mannose. GDP-4-amino-4,6-dideoxy-alpha-D-mannose + 2-Oxoglutarate <=> GDP-4-dehydro-6-deoxy-D-mannose + L-Glutamate (R10460, EC 2.6.1.102). Catalysed by perosamine synthetase: J9253_14080.

dTDP-L-Rha biosynthesis, Glc-1P => dTDP-L-Rha (module M00793, complete in this genome)
1. D-Glucose 1-phosphate => dTDP-glucose. dTTP + D-Glucose 1-phosphate <=> Diphosphate + dTDP-glucose (R02328, EC 2.7.7.24). Catalysed by glucose-1-phosphate thymidylyltransferase: rfbA (J9253_04075).
2. dTDP-glucose => dTDP-4-oxo-6-deoxy-D-glucose. dTDP-glucose <=> dTDP-4-oxo-6-deoxy-D-glucose + H2O (R06513, EC 4.2.1.46). Catalysed by dTDP-glucose 4,6-dehydratase: rfbB (J9253_04060).
3. dTDP-4-oxo-6-deoxy-D-glucose <=> dTDP-4-dehydro-beta-L-rhamnose (R06514, EC 5.1.3.13). Catalysed by dTDP-4-dehydrorhamnose 3,5-epimerase: J9253_00230, rfbC (J9253_04070).
4. dTDP-4-dehydro-beta-L-rhamnose => dTDP-L-rhamnose. dTDP-L-rhamnose + NADP+ <=> dTDP-4-dehydro-beta-L-rhamnose + NADPH + H+ (R02777, EC 1.1.1.133). Catalysed by dTDP-4-dehydrorhamnose reductase: rfbD (J9253_04065).

CMP-KDO biosynthesis, ribulose-5P => CMP-KDO (module M00063, complete in this genome)
1. D-Ribulose 5-phosphate => D-Arabinose 5-phosphate. Reaction R01530.
2. D-Arabinose 5-phosphate => 3-Deoxy-D-manno-octulosonate 8-phosphate. 3-Deoxy-D-manno-octulosonate 8-phosphate + Orthophosphate <=> Phosphoenolpyruvate + D-Arabinose 5-phosphate + H2O (R03254, EC 2.5.1.55). Catalysed by 2-dehydro-3-deoxyphosphooctonate aldolase (KDO 8-P synthase): kdsA (J9253_02310).
3. 3-Deoxy-D-manno-octulosonate 8-phosphate => 3-Deoxy-D-manno-octulosonate. 3-Deoxy-D-manno-octulosonate 8-phosphate + H2O <=> 3-Deoxy-D-manno-octulosonate + Orthophosphate (R03350, EC 3.1.3.45). Catalysed by 3-deoxy-D-manno-octulosonate 8-phosphate phosphatase (KDO 8-P phosphatase): kdsC (J9253_08805).
4. 3-Deoxy-D-manno-octulosonate => CMP-3-deoxy-D-manno-octulosonate. CTP + 3-Deoxy-D-manno-octulosonate <=> Diphosphate + CMP-3-deoxy-D-manno-octulosonate (R03351, EC 2.7.7.38). Catalysed by 3-deoxy-manno-octulosonate cytidylyltransferase (CMP-KDO synthetase): kdsB (J9253_08560).

UDP-Glc biosynthesis, Glc => UDP-Glc (module M00549, complete in this genome)
1. alpha-D-Glucose => alpha-D-Glucose 6-phosphate. ATP + alpha-D-Glucose <=> ADP + alpha-D-Glucose 6-phosphate (R01786, EC 2.7.1.2). Catalysed by glucokinase: glk (J9253_04575).
2. alpha-D-Glucose 6-phosphate => D-Glucose 1-phosphate. D-Glucose 1-phosphate <=> alpha-D-Glucose 6-phosphate (R00959, EC 5.4.2.2). Catalysed by phosphoglucomutase: J9253_02015; phosphomannomutase / phosphoglucomutase: J9253_04845.
3. D-Glucose 1-phosphate => UDP-glucose. UTP + D-Glucose 1-phosphate <=> Diphosphate + UDP-glucose (R00289, EC 2.7.7.9). Catalysed by UTP--glucose-1-phosphate uridylyltransferase: galU (J9253_08480).

UDP-GlcA/GalA biosynthesis, UDP-Glc => UDP-GlcA => UDP-GalA (module M00999, complete in this genome)
1. UDP-glucose => UDP-glucuronate. UDP-glucose + H2O + 2 NAD+ <=> UDP-glucuronate + 2 NADH + 2 H+ (R00286, EC 1.1.1.22). Catalysed by UDPglucose 6-dehydrogenase: J9253_00300, J9253_19690.
2. UDP-glucuronate <=> UDP-D-galacturonate (R01385, EC 5.1.3.6). Catalysed by UDP-glucuronate 4-epimerase: J9253_16670.

UDP-ManNAcA biosynthesis, UDP-GlcNAc => UDP-ManNAcA (module M01014, complete in this genome)
1. UDP-N-acetyl-alpha-D-glucosamine <=> UDP-N-acetyl-D-mannosamine (R00420, EC 5.1.3.14). Catalysed by UDP-N-acetylglucosamine 2-epimerase (non-hydrolysing): wecB (J9253_00295).
2. UDP-N-acetyl-D-mannosamine => UDP-N-acetyl-D-mannosaminouronate. UDP-N-acetyl-D-mannosamine + 2 NAD+ + H2O <=> UDP-N-acetyl-D-mannosaminouronate + 2 NADH + 2 H+ (R03317, EC 1.1.1.336). Catalysed by UDP-N-acetyl-D-mannosaminuronic acid dehydrogenase: wecC (J9253_00290).

ADP-LDmanHep biosynthesis, sedoheptulose-7P => ADP-LDmanHep (module M00064, partly present)
1. Sedoheptulose 7-phosphate => D-glycero-beta-D-manno-Heptose 7-phosphate. Reaction R05645.
2. D-glycero-beta-D-manno-Heptose 7-phosphate => D-glycero-beta-D-manno-Heptose 1,7-bisphosphate. ATP + D-glycero-beta-D-manno-Heptose 7-phosphate <=> ADP + D-glycero-beta-D-manno-Heptose 1,7-bisphosphate (R05646, EC 2.7.1.167). Catalysed by D-beta-D-heptose 7-phosphate kinase / D-beta-D-heptose 1-phosphate adenosyltransferase: hldE (J9253_01075).
3. D-glycero-beta-D-manno-Heptose 1,7-bisphosphate => D-glycero-beta-D-manno-Heptose 1-phosphate. D-glycero-beta-D-manno-Heptose 1,7-bisphosphate + H2O <=> D-glycero-beta-D-manno-Heptose 1-phosphate + Orthophosphate (R05647, EC 3.1.3.82). Catalysed by D-glycero-D-manno-heptose 1,7-bisphosphate phosphatase: gmhB (J9253_18710).
4. D-glycero-beta-D-manno-Heptose 1-phosphate => ADP-D-glycero-beta-D-manno-heptose. ATP + D-glycero-beta-D-manno-Heptose 1-phosphate <=> Diphosphate + ADP-D-glycero-beta-D-manno-heptose (R05644, EC 2.7.7.70). Catalysed by D-beta-D-heptose 7-phosphate kinase / D-beta-D-heptose 1-phosphate adenosyltransferase: hldE.
5. ADP-D-glycero-beta-D-manno-heptose => ADP-L-glycero-beta-D-manno-heptose. Reaction R05176.

CDP-Abe biosynthesis, Glc-1P => CDP-Abe (module M01030, partly present)
1. D-Glucose 1-phosphate => CDP-glucose. CTP + D-Glucose 1-phosphate <=> Diphosphate + CDP-glucose (R00956, EC 2.7.7.33). Catalysed by glucose-1-phosphate cytidylyltransferase: rfbF (J9253_00225).
2. CDP-glucose => CDP-4-dehydro-6-deoxy-D-glucose. CDP-glucose <=> CDP-4-dehydro-6-deoxy-D-glucose + H2O (R02426, EC 4.2.1.45). Catalysed by CDP-glucose 4,6-dehydratase: rfbG (J9253_00235).
3. CDP-4-dehydro-6-deoxy-D-glucose => CDP-4-dehydro-3,6-dideoxy-D-glucose. Reaction R03391 or R03392.
4. CDP-4-dehydro-3,6-dideoxy-D-glucose => CDP-abequose. Reaction R08711.

Further reactions
- UDP-N-acetyl-alpha-D-glucosamine => UDP-2-acetamido-2,6-dideoxy-beta-L-arabino-hexos-4-ulose. UDP-N-acetyl-alpha-D-glucosamine <=> UDP-2-acetamido-2,6-dideoxy-beta-L-arabino-hexos-4-ulose + H2O (R09697, EC 4.2.1.115). Catalysed by UDP-N-acetylglucosamine 4,6-dehydratase: pseB (J9253_00280).
- UDP-N-acetyl-alpha-D-glucosamine => UDP-2-acetamido-4-dehydro-2,6-dideoxyglucose. UDP-N-acetyl-alpha-D-glucosamine <=> UDP-2-acetamido-4-dehydro-2,6-dideoxyglucose + H2O (R10266, EC 4.2.1.135). Catalysed by UDP-N-acetylglucosamine 4,6-dehydratase: J9253_13060.
- Pseudaminic acid => CMP-pseudaminic acid. Pseudaminic acid + CTP <=> CMP-pseudaminic acid + Diphosphate (R09843, EC 2.7.7.81). Catalysed by pseudaminic acid cytidylyltransferase: pseF (J9253_00270).
- D-glycero-alpha-D-manno-Heptose 1,7-bisphosphate => D-glycero-alpha-D-manno-Heptose 1-phosphate. D-glycero-alpha-D-manno-Heptose 1,7-bisphosphate + H2O <=> D-glycero-alpha-D-manno-Heptose 1-phosphate + Orthophosphate (R09771, EC 3.1.3.83). Catalysed by D-glycero-D-manno-heptose 1,7-bisphosphate phosphatase: gmhB.
- GDP-4-dehydro-6-deoxy-D-mannose => GDP-L-fucose. GDP-L-fucose + NADP+ <=> GDP-4-dehydro-6-deoxy-D-mannose + NADPH + H+ (R05692, EC 1.1.1.271). Catalysed by GDP-L-fucose synthase: J9253_14040.
- UDP-glucose <=> UDP-alpha-D-galactose (R00291, EC 5.1.3.2). Catalysed by UDP-glucose 4-epimerase: J9253_00220, galE (J9253_10925).
- D-Glucose 1-phosphate => ADP-glucose. ATP + D-Glucose 1-phosphate <=> Diphosphate + ADP-glucose (R00948, EC 2.7.7.27). Catalysed by glucose-1-phosphate adenylyltransferase: glgC (J9253_04140), glgC (J9253_16305).
- alpha-D-Glucose 6-phosphate <=> D-Fructose 6-phosphate (R13199, EC 5.3.1.9). Catalysed by glucose-6-phosphate isomerase: pgi (J9253_16310).
- D-Fructose => D-Fructose 6-phosphate. ATP + D-Fructose <=> ADP + D-Fructose 6-phosphate (R00760, EC 2.7.1.4). Catalysed by fructokinase: J9253_00755, J9253_06415, J9253_13895.

Modules complete in this genome
- CMP-KDO biosynthesis, ribulose-5P => CMP-KDO (M00063)
- UDP-Glc biosynthesis, Glc => UDP-Glc (M00549)
- dTDP-L-Rha biosynthesis, Glc-1P => dTDP-L-Rha (M00793)
- UDP-GlcNAc biosynthesis, prokaryotes, Fru-6P => UDP-GlcNAc (M00909)
- UDP-MurNAc biosynthesis, Fru-6P => UDP-MurNAc (M00995)
- GDP-L-Fuc biosynthesis, GDP-Man => GDP-L-Fuc (M01016)
- UDP-GlcA/GalA biosynthesis, UDP-Glc => UDP-GlcA => UDP-GalA (M00999)
- GDP-D-Rha4N biosynthesis, Fru-6P => GDP-D-Rha4N (M01006)
- UDP-ManNAcA biosynthesis, UDP-GlcNAc => UDP-ManNAcA (M01014)
- GDP-Man biosynthesis, Fru-6P => GDP-Man (M01000)
